One subsystem of B_fragilis_NCTC9343 (cumbof/muODE), a genome-scale metabolic model of an organism or community that the file does not name: 25 reactions.

- H2O + NADP + 2,5-Dioxopentanoate <=> 2 H+ + NADPH + 2-Oxoglutarate in the cytosol. 2,5-dioxopentanoate:NADP+ 5-oxidoreductase (EC 1.2.1.3), no gene assigned.
- H2O + NAD + Acetaldehyde => 2 H+ + NADH + Acetate in the cytosol. Acetaldehyde:NAD+ oxidoreductase (EC 1.2.1.3), no gene assigned.
- 2 H+ + NADH + beta-Alanine <=> H2O + NAD + 3-Aminopropanal in the cytosol. 3-aminopropanal:NAD+ oxidoreductase (EC 1.2.1.3), no gene assigned.
- H2O + NAD + D-Glyceraldehyde => 2 H+ + NADH + Glycerate in the cytosol. D-Glyceraldehyde:NAD+ oxidoreductase (EC 1.2.1.3), no gene assigned.
- H2O + NADP + 4-Aminobutanal => 2 H+ + NADPH + GABA in the cytosol. 4-Aminobutyraldehyde:NAD+ oxidoreductase (EC 1.2.1.3), no gene assigned.
- H2O + NAD + 4-Aminobutanal => 2 H+ + NADH + GABA in the cytosol. 4-aminobutanal:NAD+ 1-oxidoreductase (EC 1.2.1.3), no gene assigned.
- H2O + NAD + Indoleacetaldehyde <=> 2 H+ + NADH + Indoleacetate in the cytosol. Indole-3-acetaldehyde:NAD+ oxidoreductase (EC 1.2.1.3), no gene assigned.
- H2O + NAD + 2-Propyn-1-al <=> 2 H+ + NADH + Propynoate in the cytosol. 2-Propyn-1-al:NAD+ oxidoreductase (EC 1.2.1.3), no gene assigned.
- 2 H2O + NAD + Glucurone => 3 H+ + NADH + D-Glucarate in the cytosol. D-Glucuronolactone:NAD+ oxidoreductase (EC 1.2.1.3), no gene assigned.
- H2O + NAD + 4-Trimethylammoniobutanal <=> 2 H+ + NADH + gamma-butyrobetaine in the cytosol. 4-Trimethylammoniobutanal:NAD+ 1-oxidoreductase (EC 1.2.1.3), no gene assigned.
- H2O + NAD + Protocatechuatealdehyde <=> 2 H+ + NADH + Homoprotocatechuate in the cytosol. 3,4-Dihydroxyphenylacetaldehyde:NAD+ oxidoreductase (EC 1.2.1.3), no gene assigned.
- H2O + NAD + 3-Oxo-2-methylpropanoate <=> 2 H+ + NADH + Methylmalonate in the cytosol. (S)-Methylmalonate semialdehyde:NAD+ oxidoreductase (EC 1.2.1.3), no gene assigned.
- H2O + NAD + Imidazole acetaldehyde <=> 2 H+ + NADH + 4-Imidazoleacetate in the cytosol. Imidazole acetaldehyde:NAD+ oxidoreductase (EC 1.2.1.3), no gene assigned.
- H2O + NAD + 3alpha,7alpha-Dihydroxy-5beta-cholestan-26-al <=> 2 H+ + NADH + 3alpha,7alpha-Dihydroxy-5beta-cholestanate in the cytosol. 3alpha,7alpha-Dihydroxy-5beta-cholestan-26-al:NAD+ oxidoreductase (EC 1.2.1.3), no gene assigned.
- H2O + NAD + 3,4-Dihydroxymandelaldehyde <=> 2 H+ + NADH + Dihydroxymandelic acid in the cytosol. 3,4-Dihydroxymandelaldehyde:NAD+ oxidoreductase (EC 1.2.1.3), no gene assigned.
- H2O + NAD + 3-Methoxy-4-hydroxyphenylglycolaldehyde <=> 2 H+ + NADH + Vanillylmandelic acid in the cytosol. 3-Methoxy-4-hydroxyphenylglycolaldehyde:NAD+ oxidoreductase (EC 1.2.1.3), no gene assigned.
- H2O + NAD + 5-Hydroxyindoleacetaldehyde <=> 2 H+ + NADH + 5-Hydroxyindoleacetate in the cytosol. 5-Hydroxyindoleacetaldehyde:NAD+ oxidoreductase (EC 1.2.1.3), no gene assigned.
- H2O + NAD + N4-Acetylaminobutanal <=> 2 H+ + NADH + 4-Acetamidobutanoate in the cytosol. N4-Acetylaminobutanal:NAD+ oxidoreductase (EC 1.2.1.3), no gene assigned.
- H2O + NAD + 2-Chloroethanal <=> 2 H+ + NADH + Chloroacetic acid in the cytosol. Chloroacetaldehyde:NAD+ oxidoreductase (EC 1.2.1.3), no gene assigned.
- H2O + NAD + Perillaldehyde <=> 2 H+ + NADH + Perillic acid in the cytosol. Aldehyde:NAD+ oxidoreductase (EC 1.2.1.3), no gene assigned.
- H2O + NAD + octanal <=> 2 H+ + NADH + octanoate in the cytosol. 1-octanal dehydrogenase (NAD+) (EC 1.2.1.3), no gene assigned.
- H2O + NAD + 1-Octanal <=> 2 H+ + NADH + octanoate in the cytosol. fatty aldehyde dehydrogenase (EC 1.2.1.3), no gene assigned.
- H2O + NADP + Acetaldehyde => 2 H+ + NADPH + Acetate in the cytosol. aldehyde dehydrogenase, putative / antiquitin, putative (EC 1.2.1.3), no gene assigned.
- H2O + NAD + 3-Butyn-1-al <=> 2 H+ + NADH + 3-Butynoate in the cytosol. 3-Butyn-1-al:NAD+ oxidoreductase (EC 1.2.1.3), no gene assigned.
- H2O + NAD + 2-Oxopropanal => Pyruvate + 2 H+ + NADH in the cytosol. ALDEHYDE DEHYDROGENASE (EC 1.2.1.3), no gene assigned.

Subsystem: hypotaurine degradation